SRR9206145.asm1 (Gibbons-Lab/2021_microbiome_course_data): Glycerophospholipid metabolism
Organism: an organism or community that the file does not name
110 reactions and 21 genes.
The model file names no subsystems; reactions are grouped by the subsystem or pathway that their identifiers have in BiGG, VMH, KEGG or MetaCyc, so a group may be only a fragment of its pathway.

1. 2-acyl-glycerophospho-ethanolamine acyltransferase (n-C14:0) (2AGPEAT140)
   2-Acyl-sn-glycero-3-phosphoethanolamine (n-C14:0) + ATP + Tetradecanoate (n-C14:0) => AMP + Phosphatidylethanolamine (ditetradecanoyl, n-C14:0) + Diphosphate  (cytosol)
   Genes: k141_104_124 or k141_69_17
   MetaNetX MNXR94758

2. 2-acyl-glycerophospho-ethanolamine acyltransferase (n-C16:0) (2AGPEAT160), EC 2.3.1.40
   2-Acyl-sn-glycero-3-phosphoethanolamine (n-C16:0) + ATP + Hexadecanoate (n-C16:0) => AMP + Phosphatidylethanolamine (dihexadecanoyl, n-C16:0) + Diphosphate  (cytosol)
   Genes: k141_104_124 or k141_69_17
   MetaNetX MNXR94760

3. 2-acyl-glycerophospho-ethanolamine acyltransferase (n-C18:0) (2AGPEAT180), EC 2.3.1.40
   2-Acyl-sn-glycero-3-phosphoethanolamine (n-C18:0) + ATP + Octadecanoate (n-C18:0) => AMP + Phosphatidylethanolamine (dioctadecanoyl, n-C18:0) + Diphosphate  (cytosol)
   Genes: k141_104_124 or k141_69_17
   MetaNetX MNXR94762

4. 2-acyl-glycerophospho-ethanolamine acyltransferase (n-C18:1) (2AGPEAT181)
   2-Acyl-sn-glycero-3-phosphoethanolamine (n-C18:1) + ATP + Octadecenoate (n-C18:1) => AMP + Phosphatidylethanolamine (dioctadec-11-enoyl, n-C18:1) + Diphosphate  (cytosol)
   Genes: k141_104_124 or k141_69_17
   MetaNetX MNXR94763

5. 2-acyl-glycerophospho-glycerol acyltransferase (n-C18:1) (2AGPGAT181)
   2-Acyl-sn-glycero-3-phosphoglycerol (n-C18:1) + ATP + Octadecenoate (n-C18:1) => AMP + Phosphatidylglycerol (dioctadec-11-enoyl, n-C18:1) + Diphosphate  (cytosol)
   Genes: k141_104_124 or k141_69_17
   MetaNetX MNXR94777

6. Acyl-(acyl carrier protein):phosphate acyltransferase (C12:0) (ACPPAT120)
   Dodecanoyl-ACP (n-C12:0ACP) + H+ + Phosphate => Acyl carrier protein + Dodecanoly-phosphate (n-C12:0)  (cytosol)
   Genes: k141_219_60
   MetaNetX MNXR95395

7. Acylphosphatase (C12:0) (APH120)
   Dodecanoly-phosphate (n-C12:0) + H2O => Dodecanoate (n-C12:0) + 2 H+ + Phosphate  (cytosol)
   MetaNetX MNXR95876

8. 2-acyl-glycerophospho-ethanolamine acyltransferase (n-C12:0) (2AGPEAT120)
   2-Acyl-sn-glycero-3-phosphoethanolamine (n-C12:0) + ATP + Dodecanoate (n-C12:0) => AMP + Phosphatidylethanolamine (didodecanoyl, n-C12:0) + Diphosphate  (cytosol)
   Genes: k141_104_124 or k141_69_17
   MetaNetX MNXR94757

9. 2-acyl-glycerophospho-glycerol acyltransferase (n-C12:0) (2AGPGAT120)
   2-Acyl-sn-glycero-3-phosphoglycerol (n-C12:0) + ATP + Dodecanoate (n-C12:0) => AMP + Phosphatidylglycerol (didodecanoyl, n-C12:0) + Diphosphate  (cytosol)
   Genes: k141_104_124 or k141_69_17
   MetaNetX MNXR94771

10. Acyl-(acyl carrier protein):phosphate acyltransferase (C14:1) (ACPPAT141)
   H+ + Phosphate + Cis-tetradec-7-enoyl-[acyl-carrier protein] (n-C14:1) => Acyl carrier protein + Tetradecanoyl-phosphate (n-C14:1)  (cytosol)
   Genes: k141_219_60
   MetaNetX MNXR95397

11. Acylphosphatase (C14:1) (APH141)
   H2O + Tetradecanoyl-phosphate (n-C14:1) => 2 H+ + Phosphate + Tetradecenoate (n-C14:1)  (cytosol)
   MetaNetX MNXR95878

12. 2-acyl-glycerophospho-ethanolamine acyltransferase (n-C14:1) (2AGPEAT141)
   2-Acyl-sn-glycero-3-phosphoethanolamine (n-C14:1) + ATP + Tetradecenoate (n-C14:1) => AMP + Phosphatidylethanolamine (ditetradec-7-enoyl, n-C14:1) + Diphosphate  (cytosol)
   Genes: k141_104_124 or k141_69_17
   MetaNetX MNXR94759

13. 2-acyl-glycerophospho-glycerol acyltransferase (n-C14:1) (2AGPGAT141)
   2-Acyl-sn-glycero-3-phosphoglycerol (n-C14:1) + ATP + Tetradecenoate (n-C14:1) => AMP + Phosphatidylglycerol (ditetradec-7-enoyl, n-C14:1) + Diphosphate  (cytosol)
   Genes: k141_104_124 or k141_69_17
   MetaNetX MNXR94773

14. Acyl-(acyl carrier protein):phosphate acyltransferase (C16:1) (ACPPAT161)
   H+ + Cis-hexadec-9-enoyl-[acyl-carrier protein] (n-C16:1) + Phosphate => Acyl carrier protein + Hexadecanoyl-phosphate (n-C16:1)  (cytosol)
   Genes: k141_219_60
   MetaNetX MNXR95399

15. Acylphosphatase (C16:1) (APH161)
   H2O + Hexadecanoyl-phosphate (n-C16:1) => 2 H+ + Hexadecenoate (n-C16:1) + Phosphate  (cytosol)
   MetaNetX MNXR95880

16. 2-acyl-glycerophospho-ethanolamine acyltransferase (n-C16:1) (2AGPEAT161)
   2-Acyl-sn-glycero-3-phosphoethanolamine (n-C16:1) + ATP + Hexadecenoate (n-C16:1) => AMP + Phosphatidylethanolamine (dihexadec-9enoyl, n-C16:1) + Diphosphate  (cytosol)
   Genes: k141_104_124 or k141_69_17
   MetaNetX MNXR94761

17. 2-acyl-glycerophospho-glycerol acyltransferase (n-C16:1) (2AGPGAT161)
   2-Acyl-sn-glycero-3-phosphoglycerol (n-C16:1) + ATP + Hexadecenoate (n-C16:1) => AMP + Phosphatidylglycerol (dihexadec-9-enoyl, n-C16:1) + Diphosphate  (cytosol)
   Genes: k141_104_124 or k141_69_17
   MetaNetX MNXR94775

18. Glycerol 3 phosphate dehydrogenase  NAD (G3PD1ir), EC 1.1.1.8, 1.1.1.94
   Dihydroxyacetone phosphate + H+ + NADH <=> Glycerol 3-phosphate + NAD+  (cytosol)
   Genes: k141_134_247
   Rhea 11092, 11093; KEGG R00842; MetaNetX MNXR99876

19. Glycerol-3-phosphate acyltransferase (C12:0) (G3PAT120), EC 2.3.1.15
   Dodecanoyl-ACP (n-C12:0ACP) + Glycerol 3-phosphate => 1-dodecanoyl-sn-glycerol 3-phosphate + Acyl carrier protein  (cytosol)
   Genes: k141_219_60
   MetaNetX MNXR99854

20. 1-tetradecanoyl-sn-glycerol 3-phosphate O-acyltransferase (n-C12:0) (AGPAT120), EC 2.3.1.51
   1-dodecanoyl-sn-glycerol 3-phosphate + Dodecanoyl-ACP (n-C12:0ACP) => Acyl carrier protein + 1,2-didodecanoyl-sn-glycerol 3-phosphate  (cytosol)
   Genes: k141_146_53 or k141_154_34
   MetaNetX MNXR95558

21. CDP-diacylglycerol synthetase (n-C12:0) (DASYN120), EC 2.7.7.41
   CTP + H+ + 1,2-didodecanoyl-sn-glycerol 3-phosphate => CDP-1,2-didodecanoylglycerol + Diphosphate  (cytosol)
   Genes: k141_146_52 or k141_186_22
   MetaNetX MNXR97154

22. Phosphatidylglycerol synthase (n-C12:0) (PGSA120), EC 2.7.8.5
   CDP-1,2-didodecanoylglycerol + Glycerol 3-phosphate => CMP + H+ + Phosphatidylglycerophosphate (didodecanoyl, n-C12:0)  (cytosol)
   Genes: k141_74_54
   MetaNetX MNXR102589

23. Phosphatidylglycerol phosphate phosphatase (n-C14:0) (PGPP120), EC 3.1.3.27
   H2O + Phosphatidylglycerophosphate (didodecanoyl, n-C12:0) => Phosphatidylglycerol (didodecanoyl, n-C12:0) + Phosphate  (cytosol)
   Genes: k141_137_56 or k141_79_9
   MetaNetX MNXR102560

24. Phosphatidylserine syntase (n-C12:0) (PSSA120), EC 2.7.8.8
   CDP-1,2-didodecanoylglycerol + L-Serine => CMP + H+ + Phosphatidylserine (didodecanoyl, n-C12:0)  (cytosol)
   Genes: k141_74_108
   MetaNetX MNXR103266

25. Phosphatidylserine decarboxylase (n-C12:0) (PSD120), EC 4.1.1.65
   H+ + Phosphatidylserine (didodecanoyl, n-C12:0) => CO2 + Phosphatidylethanolamine (didodecanoyl, n-C12:0)  (cytosol)
   Genes: k141_74_109
   MetaNetX MNXR103229

26. Phosphatidate phosphatase (n-C12:0) (PAPA120)
   H2O + 1,2-didodecanoyl-sn-glycerol 3-phosphate => 1,2-Diacyl-sn-glycerol (didodecanoyl, n-C12:0) + Phosphate  (cytosol)
   Genes: k141_79_9
   MetaNetX MNXR102347

27. Diacylglycerol kinase (n-C12:0) (DAGK120)
   1,2-Diacyl-sn-glycerol (didodecanoyl, n-C12:0) + ATP => ADP + H+ + 1,2-didodecanoyl-sn-glycerol 3-phosphate  (cytosol)
   MetaNetX MNXR97091

28. Glycerol-3-phosphate acyltransferase (C14:1) (G3PAT141), EC 2.3.1.15
   Glycerol 3-phosphate + Cis-tetradec-7-enoyl-[acyl-carrier protein] (n-C14:1) => 1-tetradec-7-enoyl-sn-glycerol 3-phosphate + Acyl carrier protein  (cytosol)
   Genes: k141_219_60
   MetaNetX MNXR99856

29. 1-tetradec-7-enoyl-sn-glycerol 3-phosphate O-acyltransferase (n-C14:1) (AGPAT141), EC 2.3.1.51
   1-tetradec-7-enoyl-sn-glycerol 3-phosphate + Cis-tetradec-7-enoyl-[acyl-carrier protein] (n-C14:1) => Acyl carrier protein + 1,2-ditetradec-7-enoyl-sn-glycerol 3-phosphate  (cytosol)
   Genes: k141_154_34
   MetaNetX MNXR95560

30. CDP-diacylglycerol synthetase (n-C14:1) (DASYN141), EC 2.7.7.41
   CTP + H+ + 1,2-ditetradec-7-enoyl-sn-glycerol 3-phosphate => CDP-1,2-ditetradec-7-enoylglycerol + Diphosphate  (cytosol)
   Genes: k141_146_52 or k141_186_22
   MetaNetX MNXR97156

31. Phosphatidylglycerol synthase (n-C14:1) (PGSA141)
   CDP-1,2-ditetradec-7-enoylglycerol + Glycerol 3-phosphate => CMP + H+ + Phosphatidylglycerophosphate (ditetradec-7-enoyl, n-C14:1)  (cytosol)
   Genes: k141_74_54
   MetaNetX MNXR102591

32. Phosphatidylglycerol phosphate phosphatase (n-C14:1) (PGPP141)
   H2O + Phosphatidylglycerophosphate (ditetradec-7-enoyl, n-C14:1) => Phosphatidylglycerol (ditetradec-7-enoyl, n-C14:1) + Phosphate  (cytosol)
   Genes: k141_137_56 or k141_79_9
   MetaNetX MNXR102562

33. Phosphatidylserine syntase (n-C14:1) (PSSA141)
   CDP-1,2-ditetradec-7-enoylglycerol + L-Serine => CMP + H+ + Phosphatidylserine (ditetradec-7-enoyl, n-C14:1)  (cytosol)
   Genes: k141_74_108
   MetaNetX MNXR103268

34. Phosphatidylserine decarboxylase (n-C14:1) (PSD141)
   H+ + Phosphatidylserine (ditetradec-7-enoyl, n-C14:1) => CO2 + Phosphatidylethanolamine (ditetradec-7-enoyl, n-C14:1)  (cytosol)
   Genes: k141_74_109
   MetaNetX MNXR103231

35. Phosphatidate phosphatase (n-C14:1) (PAPA141)
   H2O + 1,2-ditetradec-7-enoyl-sn-glycerol 3-phosphate => 1,2-Diacyl-sn-glycerol (ditetradec-7-enoyl, n-C14:1) + Phosphate  (cytosol)
   Genes: k141_79_9
   MetaNetX MNXR102349

36. Diacylglycerol kinase (n-C14:1) (DAGK141)
   1,2-Diacyl-sn-glycerol (ditetradec-7-enoyl, n-C14:1) + ATP => ADP + H+ + 1,2-ditetradec-7-enoyl-sn-glycerol 3-phosphate  (cytosol)
   MetaNetX MNXR97093

37. Glycerol-3-phosphate acyltransferase (C16:1) (G3PAT161), EC 2.3.1.15
   Glycerol 3-phosphate + Cis-hexadec-9-enoyl-[acyl-carrier protein] (n-C16:1) => 1-hexadec-9-enoyl-sn-glycerol 3-phosphate + Acyl carrier protein  (cytosol)
   Genes: k141_219_60
   MetaNetX MNXR99859

38. 1-hexadec-7-enoyl-sn-glycerol 3-phosphate O-acyltransferase (n-C16:1) (AGPAT161), EC 2.3.1.51
   1-hexadec-9-enoyl-sn-glycerol 3-phosphate + Cis-hexadec-9-enoyl-[acyl-carrier protein] (n-C16:1) => Acyl carrier protein + 1,2-dihexadec-9-enoyl-sn-glycerol 3-phosphate  (cytosol)
   Genes: k141_146_53 or k141_154_34
   MetaNetX MNXR95564

39. CDP-diacylglycerol synthetase (n-C16:1) (DASYN161), EC 2.7.7.41
   CTP + H+ + 1,2-dihexadec-9-enoyl-sn-glycerol 3-phosphate => CDP-1,2-dihexadec-9-enoylglycerol + Diphosphate  (cytosol)
   Genes: k141_146_52 or k141_186_22
   MetaNetX MNXR97159

40. Phosphatidylglycerol synthase (n-C16:1) (PGSA161), EC 2.7.8.5
   CDP-1,2-dihexadec-9-enoylglycerol + Glycerol 3-phosphate => CMP + H+ + Phosphatidylglycerophosphate (dihexadec-9-enoyl, n-C16:1)  (cytosol)
   Genes: k141_74_54
   MetaNetX MNXR102594

41. Phosphatidylglycerol phosphate phosphatase (n-C16:1) (PGPP161), EC 3.1.3.27
   H2O + Phosphatidylglycerophosphate (dihexadec-9-enoyl, n-C16:1) => Phosphatidylglycerol (dihexadec-9-enoyl, n-C16:1) + Phosphate  (cytosol)
   Genes: k141_137_56 or k141_79_9
   MetaNetX MNXR102565

42. Phosphatidylserine syntase (n-C16:1) (PSSA161), EC 2.7.8.8
   CDP-1,2-dihexadec-9-enoylglycerol + L-Serine => CMP + H+ + Phosphatidylserine (dihexadec-9-enoyl, n-C16:1)  (cytosol)
   Genes: k141_74_108
   MetaNetX MNXR103270

43. Phosphatidylserine decarboxylase (n-C16:1) (PSD161), EC 4.1.1.65
   H+ + Phosphatidylserine (dihexadec-9-enoyl, n-C16:1) => CO2 + Phosphatidylethanolamine (dihexadec-9enoyl, n-C16:1)  (cytosol)
   Genes: k141_74_109
   MetaNetX MNXR103233

44. Phosphatidate phosphatase (n-C16:1) (PAPA161)
   H2O + 1,2-dihexadec-9-enoyl-sn-glycerol 3-phosphate => 1,2-Diacyl-sn-glycerol (dihexadec-9-enoyl, n-C16:1) + Phosphate  (cytosol)
   Genes: k141_79_9
   MetaNetX MNXR102353

45. Diacylglycerol kinase (n-C16:1) (DAGK161)
   1,2-Diacyl-sn-glycerol (dihexadec-9-enoyl, n-C16:1) + ATP => ADP + H+ + 1,2-dihexadec-9-enoyl-sn-glycerol 3-phosphate  (cytosol)
   MetaNetX MNXR97097

46. Phosphatidylglycerol synthase (n-C14:0) (PGSA140)
   CDP-1,2-ditetradecanoylglycerol + Glycerol 3-phosphate => CMP + H+ + Phosphatidylglycerophosphate (ditetradecanoyl, n-C14:0)  (cytosol)
   Genes: k141_74_54
   MetaNetX MNXR102590

47. Phosphatidylglycerol phosphate phosphatase (n-C14:0) (PGPP140)
   H2O + Phosphatidylglycerophosphate (ditetradecanoyl, n-C14:0) => Phosphatidylglycerol (ditetradecanoyl, n-C14:0) + Phosphate  (cytosol)
   Genes: k141_137_56 or k141_79_9
   MetaNetX MNXR102561

48. Phosphatidylglycerol synthase (n-C16:0) (PGSA160), EC 2.7.8.5
   CDP-1,2-dihexadecanoylglycerol + Glycerol 3-phosphate => CMP + H+ + Phosphatidylglycerophosphate (dihexadecanoyl, n-C16:0)  (cytosol)
   Genes: k141_137_58 or k141_74_54
   MetaNetX MNXR102592

49. Phosphatidylglycerol phosphate phosphatase (n-C16:0) (PGPP160), EC 3.1.3.27
   H2O + Phosphatidylglycerophosphate (dihexadecanoyl, n-C16:0) => Phosphatidylglycerol (dihexadecanoyl, n-C16:0) + Phosphate  (cytosol)
   Genes: k141_137_56 or k141_79_9
   MetaNetX MNXR102563

50. Cardiolipin synthase (n-C16:0) (CLPNS160)
   2 Phosphatidylglycerol (dihexadecanoyl, n-C16:0) <=> Cardiolipin (tetrahexadecanoyl, n-C16:0) + Glycerol  (cytosol)
   Genes: k141_186_50
   MetaNetX MNXR96784

51. Phosphatidylglycerol synthase (n-C18:0) (PGSA180), EC 2.7.8.5
   CDP-1,2-dioctadecanoylglycerol + Glycerol 3-phosphate => CMP + H+ + Phosphatidylglycerophosphate (dioctadecanoyl, n-C18:0)  (cytosol)
   Genes: k141_74_54
   MetaNetX MNXR102595

52. Phosphatidylglycerol phosphate phosphatase (n-C18:0) (PGPP180), EC 3.1.3.27
   H2O + Phosphatidylglycerophosphate (dioctadecanoyl, n-C18:0) => Phosphatidylglycerol (dioctadecanoyl, n-C18:0) + Phosphate  (cytosol)
   Genes: k141_137_56 or k141_79_9
   MetaNetX MNXR102566

53. Phosphatidylglycerol synthase (n-C18:1) (PGSA181), EC 2.7.8.5
   CDP-1,2-dioctadec-11-enoylglycerol + Glycerol 3-phosphate => CMP + H+ + Phosphatidylglycerophosphate (dioctadec-11-enoyl, n-C18:1)  (cytosol)
   Genes: k141_74_54
   MetaNetX MNXR102596

54. Phosphatidylglycerol phosphate phosphatase (n-C18:1) (PGPP181), EC 3.1.3.27
   H2O + Phosphatidylglycerophosphate (dioctadec-11-enoyl, n-C18:1) => Phosphatidylglycerol (dioctadec-11-enoyl, n-C18:1) + Phosphate  (cytosol)
   Genes: k141_137_56 or k141_79_9
   MetaNetX MNXR102567

55. Glycerophosphodiester phosphodiesterase (Glycerophosphoglycerol) (GPDDA4), EC 3.1.4.46
   Glycerophosphoglycerol + H2O => Glycerol 3-phosphate + Glycerol + H+  (cytosol)
   Genes: k141_154_156 or k141_154_157 or k141_162_55
   MetaNetX MNXR100413

56. Lysophospholipase L2 (2-acylglycerophosphoethanolamine, n-C12:0) (LPLIPAL2E120)
   2-Acyl-sn-glycero-3-phosphoethanolamine (n-C12:0) + H2O => Dodecanoate (n-C12:0) + Sn-Glycero-3-phosphoethanolamine + H+  (cytosol)
   MetaNetX MNXR101183

57. Glycerophosphodiester phosphodiesterase (Glycerophosphoethanolamine) (GPDDA2), EC 3.1.4.2, 3.1.4.46
   Sn-Glycero-3-phosphoethanolamine + H2O => Ethanolamine + Glycerol 3-phosphate + H+  (cytosol)
   Genes: k141_154_156 or k141_154_157 or k141_154_69 or k141_162_55
   Rhea 29319, 29320; KEGG R01470; MetaNetX MNXR100411

58. Lysophospholipase L2 (2-acylglycerophosphoethanolamine, n-C14:1) (LPLIPAL2E141)
   2-Acyl-sn-glycero-3-phosphoethanolamine (n-C14:1) + H2O => Sn-Glycero-3-phosphoethanolamine + H+ + Tetradecenoate (n-C14:1)  (cytosol)
   MetaNetX MNXR101185

59. Lysophospholipase L2 (2-acylglycerophosphoethanolamine, n-C16:1) (LPLIPAL2E161)
   2-Acyl-sn-glycero-3-phosphoethanolamine (n-C16:1) + H2O => Sn-Glycero-3-phosphoethanolamine + H+ + Hexadecenoate (n-C16:1)  (cytosol)
   MetaNetX MNXR101187

60. Phosphatidylglycerol phosphate phosphatase (periplasm, n-C14:0) (PGPP120pp), EC 3.1.3.27
   H2O + Phosphatidylglycerophosphate (didodecanoyl, n-C12:0) => Phosphatidylglycerol (didodecanoyl, n-C12:0) + Phosphate  (periplasm)
   Genes: k141_137_56 or k141_79_9
   MetaNetX MNXR102560

61. Cardiolipin synthase (periplasmic, n-C12:0) (CLPNS120pp)
   2 Phosphatidylglycerol (didodecanoyl, n-C12:0) <=> Cardiolipin (tetradodecanoyl, n-C12:0) + Glycerol  (periplasm)
   Genes: k141_134_172 or k141_186_50 or k141_74_8
   MetaNetX MNXR96781

62. Cardiolipin hydrolase (periplasm, n-C12:0) (CLPNH120pp)
   Cardiolipin (tetradodecanoyl, n-C12:0) + H2O => H+ + 1,2-didodecanoyl-sn-glycerol 3-phosphate + Phosphatidylglycerol (didodecanoyl, n-C12:0)  (periplasm)
   MetaNetX MNXR96774

63. Phosphatidate phosphatase (periplasmic, n-C12:0) (PAPA120pp)
   H2O + 1,2-didodecanoyl-sn-glycerol 3-phosphate => 1,2-Diacyl-sn-glycerol (didodecanoyl, n-C12:0) + Phosphate  (periplasm)
   Genes: k141_79_9
   MetaNetX MNXR102347

64. Phospholipase A1 (phosphatidylglycerol, n-C12:0) (periplasm) (PLIPA1G120pp)
   H2O + Phosphatidylglycerol (didodecanoyl, n-C12:0) => 2-Acyl-sn-glycero-3-phosphoglycerol (n-C12:0) + Dodecanoate (n-C12:0) + H+  (periplasm)
   MetaNetX MNXR102981

65. Cardiolipin synthase (periplasmic, n-C14:0) (CLPNS140pp)
   2 Phosphatidylglycerol (ditetradecanoyl, n-C14:0) <=> Cardiolipin (tetratetradecanoyl, n-C14:0) + Glycerol  (periplasm)
   Genes: k141_134_172 or k141_186_50 or k141_74_8
   MetaNetX MNXR96782

66. Cardiolipin hydrolase (periplasm, n-C14:0) (CLPNH140pp)
   Cardiolipin (tetratetradecanoyl, n-C14:0) + H2O => H+ + 1,2-ditetradecanoyl-sn-glycerol 3-phosphate + Phosphatidylglycerol (ditetradecanoyl, n-C14:0)  (periplasm)
   MetaNetX MNXR96775

67. Phosphatidate phosphatase (periplasmic, n-C14:0) (PAPA140pp)
   H2O + 1,2-ditetradecanoyl-sn-glycerol 3-phosphate => 1,2-Diacyl-sn-glycerol (ditetradecanoyl, n-C14:0) + Phosphate  (periplasm)
   Genes: k141_79_9
   MetaNetX MNXR102348

68. Cardiolipin synthase (periplasmic, n-C14:1) (CLPNS141pp)
   2 Phosphatidylglycerol (ditetradec-7-enoyl, n-C14:1) <=> Cardiolipin (tetratetradec-7-enoyl, n-C14:1) + Glycerol  (periplasm)
   Genes: k141_134_172 or k141_186_50 or k141_74_8
   MetaNetX MNXR96783

69. Cardiolipin hydrolase (periplasm, n-C14:1) (CLPNH141pp)
   Cardiolipin (tetratetradec-7-enoyl, n-C14:1) + H2O => H+ + 1,2-ditetradec-7-enoyl-sn-glycerol 3-phosphate + Phosphatidylglycerol (ditetradec-7-enoyl, n-C14:1)  (periplasm)
   MetaNetX MNXR96776

70. Phosphatidate phosphatase (periplasmic, n-C14:1) (PAPA141pp)
   H2O + 1,2-ditetradec-7-enoyl-sn-glycerol 3-phosphate => 1,2-Diacyl-sn-glycerol (ditetradec-7-enoyl, n-C14:1) + Phosphate  (periplasm)
   Genes: k141_79_9
   MetaNetX MNXR102349

71. Phospholipase A1 (phosphatidylglycerol, n-C14:1) (periplasm) (PLIPA1G141pp)
   H2O + Phosphatidylglycerol (ditetradec-7-enoyl, n-C14:1) => 2-Acyl-sn-glycero-3-phosphoglycerol (n-C14:1) + H+ + Tetradecenoate (n-C14:1)  (periplasm)
   MetaNetX MNXR102983

72. Cardiolipin synthase (periplasmic, n-C16:0) (CLPNS160pp)
   2 Phosphatidylglycerol (dihexadecanoyl, n-C16:0) <=> Cardiolipin (tetrahexadecanoyl, n-C16:0) + Glycerol  (periplasm)
   Genes: k141_134_172 or k141_186_50 or k141_74_8
   MetaNetX MNXR96784

73. Cardiolipin hydrolase (periplasm, n-C16:0) (CLPNH160pp)
   Cardiolipin (tetrahexadecanoyl, n-C16:0) + H2O => H+ + 1,2-dihexadecanoyl-sn-glycerol 3-phosphate + Phosphatidylglycerol (dihexadecanoyl, n-C16:0)  (periplasm)
   MetaNetX MNXR96777

74. Phosphatidate phosphatase (periplasmic, n-C16:0) (PAPA160pp), EC 3.1.3.4
   H2O + 1,2-dihexadecanoyl-sn-glycerol 3-phosphate => 1,2-Diacyl-sn-glycerol (dihexadecanoyl, n-C16:0) + Phosphate  (periplasm)
   Genes: k141_79_9
   MetaNetX MNXR102350

75. Cardiolipin synthase (periplasmic, n-C16:1) (CLPNS161pp)
   2 Phosphatidylglycerol (dihexadec-9-enoyl, n-C16:1) <=> Cardiolipin (tetrahexadec-9-enoyl, n-C16:1) + Glycerol  (periplasm)
   Genes: k141_134_172 or k141_186_50 or k141_74_8
   MetaNetX MNXR96786

76. Cardiolipin hydrolase (periplasm, n-C16:1) (CLPNH161pp)
   Cardiolipin (tetrahexadec-9-enoyl, n-C16:1) + H2O => H+ + 1,2-dihexadec-9-enoyl-sn-glycerol 3-phosphate + Phosphatidylglycerol (dihexadec-9-enoyl, n-C16:1)  (periplasm)
   MetaNetX MNXR96778

77. Phosphatidate phosphatase (periplasmic, n-C16:1) (PAPA161pp)
   H2O + 1,2-dihexadec-9-enoyl-sn-glycerol 3-phosphate => 1,2-Diacyl-sn-glycerol (dihexadec-9-enoyl, n-C16:1) + Phosphate  (periplasm)
   Genes: k141_79_9
   MetaNetX MNXR102353

78. Phospholipase A1 (phosphatidylglycerol, n-C16:1) (periplasm) (PLIPA1G161pp)
   H2O + Phosphatidylglycerol (dihexadec-9-enoyl, n-C16:1) => 2-Acyl-sn-glycero-3-phosphoglycerol (n-C16:1) + H+ + Hexadecenoate (n-C16:1)  (periplasm)
   MetaNetX MNXR102985

79. Cardiolipin synthase (periplasmic, n-C18:0) (CLPNS180pp)
   2 Phosphatidylglycerol (dioctadecanoyl, n-C18:0) <=> Cardiolipin (tetraoctadecanoyl, n-C18:0) + Glycerol  (periplasm)
   Genes: k141_134_172 or k141_186_50 or k141_74_8
   MetaNetX MNXR96787

80. Cardiolipin hydrolase (periplasm, n-C18:0) (CLPNH180pp)
   Cardiolipin (tetraoctadecanoyl, n-C18:0) + H2O => H+ + 1,2-dioctadecanoyl-sn-glycerol 3-phosphate + Phosphatidylglycerol (dioctadecanoyl, n-C18:0)  (periplasm)
   MetaNetX MNXR96779

81. Phosphatidate phosphatase (periplasmic, n-C18:0) (PAPA180pp)
   H2O + 1,2-dioctadecanoyl-sn-glycerol 3-phosphate => 1,2-Diacyl-sn-glycerol (dioctadecanoyl, n-C18:0) + Phosphate  (periplasm)
   Genes: k141_79_9
   MetaNetX MNXR102354

82. Cardiolipin synthase (periplasmic, n-C18:1) (CLPNS181pp)
   2 Phosphatidylglycerol (dioctadec-11-enoyl, n-C18:1) <=> Cardiolipin (tetraoctadec-11-enoyl, n-C18:1) + Glycerol  (periplasm)
   Genes: k141_134_172 or k141_186_50 or k141_74_8
   MetaNetX MNXR96788

83. Cardiolipin hydrolase (periplasm, n-C18:1) (CLPNH181pp)
   Cardiolipin (tetraoctadec-11-enoyl, n-C18:1) + H2O => H+ + 1,2-dioctadec-11-enoyl-sn-glycerol 3-phosphate + Phosphatidylglycerol (dioctadec-11-enoyl, n-C18:1)  (periplasm)
   MetaNetX MNXR96780

84. Phosphatidate phosphatase (periplasmic, n-C18:1) (PAPA181pp)
   H2O + 1,2-dioctadec-11-enoyl-sn-glycerol 3-phosphate => 1,2-Diacyl-sn-glycerol (dioctadec-11-enoyl, n-C18:1) + Phosphate  (periplasm)
   Genes: k141_79_9
   MetaNetX MNXR102356

85. Phospholipase A1  phosphatidylglycerol  n C181   periplasm (PLIPA1G181d11pp)
   H2O + Phosphatidylglycerol (dioctadec-11-enoyl, n-C18:1) => 2-Acyl-sn-glycero-3-phosphoglycerol (n-C18:1) + H+ + Vaccenic acid  (periplasm)

86. Phosphatidylglycerol phosphate phosphatase (periplasm, n-C14:0) (PGPP140pp)
   H2O + Phosphatidylglycerophosphate (ditetradecanoyl, n-C14:0) => Phosphatidylglycerol (ditetradecanoyl, n-C14:0) + Phosphate  (periplasm)
   Genes: k141_137_56 or k141_79_9
   MetaNetX MNXR102561

87. Phosphatidylglycerol phosphate phosphatase (periplasm, n-C14:1) (PGPP141pp)
   H2O + Phosphatidylglycerophosphate (ditetradec-7-enoyl, n-C14:1) => Phosphatidylglycerol (ditetradec-7-enoyl, n-C14:1) + Phosphate  (periplasm)
   Genes: k141_137_56 or k141_79_9
   MetaNetX MNXR102562

88. Phosphatidylglycerol phosphate phosphatase (periplasm, n-C16:0) (PGPP160pp), EC 3.1.3.27
   H2O + Phosphatidylglycerophosphate (dihexadecanoyl, n-C16:0) => Phosphatidylglycerol (dihexadecanoyl, n-C16:0) + Phosphate  (periplasm)
   Genes: k141_137_56 or k141_79_9
   MetaNetX MNXR102563

89. Phosphatidylglycerol phosphate phosphatase (periplasm, n-C16:1) (PGPP161pp), EC 3.1.3.27
   H2O + Phosphatidylglycerophosphate (dihexadec-9-enoyl, n-C16:1) => Phosphatidylglycerol (dihexadec-9-enoyl, n-C16:1) + Phosphate  (periplasm)
   Genes: k141_137_56 or k141_79_9
   MetaNetX MNXR102565

90. Phosphatidylglycerol phosphate phosphatase (periplasm, n-C18:0) (PGPP180pp), EC 3.1.3.27
   H2O + Phosphatidylglycerophosphate (dioctadecanoyl, n-C18:0) => Phosphatidylglycerol (dioctadecanoyl, n-C18:0) + Phosphate  (periplasm)
   Genes: k141_137_56 or k141_79_9
   MetaNetX MNXR102566

91. Phosphatidylglycerol phosphate phosphatase (periplasm, n-C18:1) (PGPP181pp), EC 3.1.3.27
   H2O + Phosphatidylglycerophosphate (dioctadec-11-enoyl, n-C18:1) => Phosphatidylglycerol (dioctadec-11-enoyl, n-C18:1) + Phosphate  (periplasm)
   Genes: k141_137_56 or k141_79_9
   MetaNetX MNXR102567

92. Phospholipase A1 (phosphatidylethanolamine, n-C12:0) (periplasm) (PLIPA1E120pp)
   H2O + Phosphatidylethanolamine (didodecanoyl, n-C12:0) => 2-Acyl-sn-glycero-3-phosphoethanolamine (n-C12:0) + Dodecanoate (n-C12:0) + H+  (periplasm)
   MetaNetX MNXR102974

93. Phospholipase A1 (phosphatidylethanolamine, n-C14:0) (periplasm) (PLIPA1E140pp)
   H2O + Phosphatidylethanolamine (ditetradecanoyl, n-C14:0) => 2-Acyl-sn-glycero-3-phosphoethanolamine (n-C14:0) + H+ + Tetradecanoate (n-C14:0)  (periplasm)
   MetaNetX MNXR102975

94. Phospholipase A1 (phosphatidylethanolamine, n-C14:1) (periplasm) (PLIPA1E141pp)
   H2O + Phosphatidylethanolamine (ditetradec-7-enoyl, n-C14:1) => 2-Acyl-sn-glycero-3-phosphoethanolamine (n-C14:1) + H+ + Tetradecenoate (n-C14:1)  (periplasm)
   MetaNetX MNXR102976

95. Phospholipase A1 (phosphatidylethanolamine, n-C16:0) (periplasm) (PLIPA1E160pp), EC 3.1.1.32
   H2O + Phosphatidylethanolamine (dihexadecanoyl, n-C16:0) => 2-Acyl-sn-glycero-3-phosphoethanolamine (n-C16:0) + H+ + Hexadecanoate (n-C16:0)  (periplasm)
   MetaNetX MNXR102977

96. Phospholipase A1 (phosphatidylethanolamine, n-C16:1) (periplasm) (PLIPA1E161pp)
   H2O + Phosphatidylethanolamine (dihexadec-9enoyl, n-C16:1) => 2-Acyl-sn-glycero-3-phosphoethanolamine (n-C16:1) + H+ + Hexadecenoate (n-C16:1)  (periplasm)
   MetaNetX MNXR102978

97. Phospholipase A1 (phosphatidylethanolamine, n-C18:0) (periplasm) (PLIPA1E180pp), EC 3.1.1.32
   H2O + Phosphatidylethanolamine (dioctadecanoyl, n-C18:0) => 2-Acyl-sn-glycero-3-phosphoethanolamine (n-C18:0) + H+ + Octadecanoate (n-C18:0)  (periplasm)
   MetaNetX MNXR102979

98. Phospholipase A1 (phosphatidylethanolamine, n-C18:1) (periplasm) (PLIPA1E181pp)
   H2O + Phosphatidylethanolamine (dioctadec-11-enoyl, n-C18:1) => 2-Acyl-sn-glycero-3-phosphoethanolamine (n-C18:1) + H+ + Octadecenoate (n-C18:1)  (periplasm)
   MetaNetX MNXR102980

99. Diacylglycerol kinase (n-C14:0) (DAGK140)
   1,2-Diacyl-sn-glycerol (ditetradecanoyl, n-C14:0) + ATP => ADP + H+ + 1,2-ditetradecanoyl-sn-glycerol 3-phosphate  (cytosol)
   MetaNetX MNXR97092

100. CDP-diacylglycerol synthetase (n-C14:0) (DASYN140), EC 2.7.7.41
   CTP + H+ + 1,2-ditetradecanoyl-sn-glycerol 3-phosphate => CDP-1,2-ditetradecanoylglycerol + Diphosphate  (cytosol)
   Genes: k141_146_52 or k141_186_22
   MetaNetX MNXR97155

101. Phosphatidate phosphatase (n-C14:0) (PAPA140)
   H2O + 1,2-ditetradecanoyl-sn-glycerol 3-phosphate => 1,2-Diacyl-sn-glycerol (ditetradecanoyl, n-C14:0) + Phosphate  (cytosol)
   Genes: k141_79_9
   MetaNetX MNXR102348

102. Diacylglycerol kinase (n-C16:0) (DAGK160), EC 2.7.1.107
   1,2-Diacyl-sn-glycerol (dihexadecanoyl, n-C16:0) + ATP => ADP + H+ + 1,2-dihexadecanoyl-sn-glycerol 3-phosphate  (cytosol)
   MetaNetX MNXR97094

103. CDP-diacylglycerol synthetase (n-C16:0) (DASYN160), EC 2.7.7.41
   CTP + H+ + 1,2-dihexadecanoyl-sn-glycerol 3-phosphate => CDP-1,2-dihexadecanoylglycerol + Diphosphate  (cytosol)
   Genes: k141_146_52 or k141_186_22
   MetaNetX MNXR97157

104. Phosphatidate phosphatase (n-C16:0) (PAPA160), EC 3.1.3.4
   H2O + 1,2-dihexadecanoyl-sn-glycerol 3-phosphate => 1,2-Diacyl-sn-glycerol (dihexadecanoyl, n-C16:0) + Phosphate  (cytosol)
   Genes: k141_79_9
   MetaNetX MNXR102350

105. Diacylglycerol kinase (n-C18:0) (DAGK180)
   1,2-Diacyl-sn-glycerol (dioctadecanoyl, n-C18:0) + ATP => ADP + H+ + 1,2-dioctadecanoyl-sn-glycerol 3-phosphate  (cytosol)
   MetaNetX MNXR97098

106. CDP-diacylglycerol synthetase (n-C18:0) (DASYN180), EC 2.7.7.41
   CTP + H+ + 1,2-dioctadecanoyl-sn-glycerol 3-phosphate => CDP-1,2-dioctadecanoylglycerol + Diphosphate  (cytosol)
   Genes: k141_146_52 or k141_186_22
   MetaNetX MNXR97160

107. Phosphatidate phosphatase (n-C18:0) (PAPA180)
   H2O + 1,2-dioctadecanoyl-sn-glycerol 3-phosphate => 1,2-Diacyl-sn-glycerol (dioctadecanoyl, n-C18:0) + Phosphate  (cytosol)
   Genes: k141_79_9
   MetaNetX MNXR102354

108. Diacylglycerol kinase (n-C18:1) (DAGK181)
   1,2-Diacyl-sn-glycerol (dioctadec-11-enoyl, n-C18:1) + ATP => ADP + H+ + 1,2-dioctadec-11-enoyl-sn-glycerol 3-phosphate  (cytosol)
   MetaNetX MNXR97100

109. CDP-diacylglycerol synthetase (n-C18:1) (DASYN181), EC 2.7.7.41
   CTP + H+ + 1,2-dioctadec-11-enoyl-sn-glycerol 3-phosphate => CDP-1,2-dioctadec-11-enoylglycerol + Diphosphate  (cytosol)
   Genes: k141_146_52 or k141_186_22
   MetaNetX MNXR97161

110. Phosphatidate phosphatase (n-C18:1) (PAPA181)
   H2O + 1,2-dioctadec-11-enoyl-sn-glycerol 3-phosphate => 1,2-Diacyl-sn-glycerol (dioctadec-11-enoyl, n-C18:1) + Phosphate  (cytosol)
   Genes: k141_79_9
   MetaNetX MNXR102356

Genes: k141_104_124, k141_69_17, k141_219_60, k141_146_53, k141_154_34, k141_134_172, k141_186_50, k141_74_8, k141_146_52, k141_186_22, k141_134_247, k141_154_156, k141_154_157, k141_154_69, k141_162_55, k141_79_9, k141_137_56, k141_74_54, k141_137_58, k141_74_109, k141_74_108